Cardiolipin Biosynthesis CL(8:0/i-13:0/i-16:0/23:0) (SMP0433062)

Organism: Mus musculus
Category: Metabolite Pathway / Metabolic

Summary
Cardiolipin (CL) is an important component of the inner mitochondrial membrane where it constitutes about 20% of the total lipid composition. It is essential for the optimal function of numerous enzymes that are involved in mitochondrial energy metabolism (Wikipedia). Cardiolipin biosynthesis occurs mainly in the mitochondria, but there also exists an alternative synthesis route for CDP-diacylglycerol that takes place in the endoplasmic reticulum. This second route may supplement this pathway. All membrane-localized enzymes are coloured dark green in the image. First, dihydroxyacetone phosphate (or glycerone phosphate) from glycolysis is used by the cytosolic enzyme glycerol-3-phosphate dehydrogenase [NAD(+)] to synthesize sn-glycerol 3-phosphate. Second, the mitochondrial outer membrane enzyme glycerol-3-phosphate acyltransferase esterifies an acyl-group to the sn-1 position of sn-glycerol 3-phosphate to form 1-acyl-sn-glycerol 3-phosphate (lysophosphatidic acid or LPA). Third, the enzyme 1-acyl-sn-glycerol-3-phosphate acyltransferase converts LPA into phosphatidic acid (PA or 1,2-diacyl-sn-glycerol 3-phosphate) by esterifying an acyl-group to the sn-2 position of the glycerol backbone. PA is then transferred to the inner mitochondrial membrane to continue cardiolipin synthesis. Fourth, magnesium-dependent phosphatidate cytidylyltransferase catalyzes the conversion of PA into CDP-diacylglycerol. Fifth, CDP-diacylglycerol--glycerol-3-phosphate 3-phosphatidyltransferase synthesizes phosphatidylglycerophosphate (PGP). Sixth, phosphatidylglycerophosphatase and protein-tyrosine phosphatase dephosphorylates PGP to form phosphatidylglycerol (PG). Last, cardiolipin synthase catalyzes the synthesis of cardiolipin by transferring a phosphatidyl group from a second CDP-diacylglycerol to PG. It requires a divalent metal cation cofactor.

References
PMID 3027100, PMID 3755721, PMID 3015943, PMID 1721057, PMID 16682971, PMID 16141072